AGORA 1.03 Coprococcus eutactus ATCC 27759: Galactose metabolism
Organism: Coprococcus eutactus ATCC 27759
5 reactions and 6 genes.

reaction | equation | compartment | EC | gene rule | PMID
LACZ: b-galactosidase | H2O + Lactose -> D-Galactose + D-glucose | cytosol | 3.2.1.108, 3.2.1.23 | 411474.6.peg.1668 or 411474.6.peg.2262 or 411474.6.peg.915 | -
GALK: Galactokinase | ATP + D-Galactose -> ADP + (2R,3R,4S,5R,6R)-3,4,5-trihydroxy-6-(hydroxymethyl)oxan-2-yl phosphate + H+ | cytosol | - | 411474.6.peg.1663 | -
GALT: Galactose-1-Phosphate Uridylyltransferase | (2R,3R,4S,5R,6R)-3,4,5-trihydroxy-6-(hydroxymethyl)oxan-2-yl phosphate + H+ + UTP <-> Diphosphate + UDP-D-galactose(2-) | cytosol | 2.7.7.10, 2.7.7.64 | 411474.6.peg.1662 | -
UDPG4E: UDPglucose 4-Epimerase | UDPglucose <-> UDP-D-galactose(2-) | cytosol | 5.1.3.2 | 411474.6.peg.1661 | -
UGLT: UDPglucose-Hexose-1-Phosphate Uridylyltransferase | (2R,3R,4S,5R,6R)-3,4,5-trihydroxy-6-(hydroxymethyl)oxan-2-yl phosphate + UDPglucose <-> D-Glucose 1-phosphate + UDP-D-galactose(2-) | cytosol | 2.7.7.12 | - | -

Genes: 411474.6.peg.1663, 411474.6.peg.1662, 411474.6.peg.1668, 411474.6.peg.2262, 411474.6.peg.915, 411474.6.peg.1661